maripaludis_filled_KBase_model (PriceLab/probannopy): Glutathione metabolism
Organism: an organism or community that the file does not name
3 reactions and 3 genes.
The model file names no subsystems; reactions are grouped by the subsystem or pathway that their identifiers have in BiGG, VMH, KEGG or MetaCyc, so a group may be only a fragment of its pathway.

reaction | equation | compartment | EC | gene rule | PMID
L cysteinylglycine dipeptidase | H2O + Cys-Gly <-> Glycine + L-Cysteine | cytosol_0 | 3.4.11.1, 3.4.11.2, 3.4.11.23 | ((kb|g.575.peg.209)) or ((kb|g.575.peg.213)) | -
5 oxo L proline amidohydrolase ATP hydrolysing | 2 H2O + ATP + 5-Oxoproline -> ADP + Phosphate + L-Glutamate + H+ | cytosol_0 | 3.5.2.9 | kb|g.575.peg.150 | -
glutathione gamma glutamylaminopeptidase | Cys-Gly + L-Glutamate -> H2O + GSH | cytosol_0 | 2.3.2.2, 3.4.19.13 | unknown gene | -